Model Exported from COBRA Toolbox (CarolinSchulte/bacteroid-metabolism): Demand reactions
Organism: an organism or community that the file does not name
9 reactions.

1. demand reaction for L-alanine
   L-Alanine [cytosol_0] => L-Alanine [extracellular_0]

2. demand reaction for L-aspartate
   L-Aspartate [cytosol_0] => L-Aspartate [extracellular_0]

Boundary reactions, cytosol_0, leaves the system: Triphosphate; Palmitate; Homospermidine; Poly-beta-hydroxybutyrate; Phosphatidylglycerol-1-palmitoleoyl-2-palmitic; Oxidized glutathione; Glycogen.